Bacillus_SEED_model (itsamit/GCM): Histidine metabolism
Organism: Niallia circulans
16 reactions and 17 genes.
The model file names no subsystems; reactions are grouped by the subsystem or pathway that their identifiers have in BiGG, VMH, KEGG or MetaCyc, so a group may be only a fragment of its pathway.

- 2-Oxoglutarate + L-histidinol-phosphate <=> L-Glutamate + imidazole in the cytosol_0. 5-Amino-2-oxopentanoate:2-oxoglutarate aminotransferase (EC 2.6.1.9), encoded by fig|6666666.1052199.peg.245 and fig|6666666.1052199.peg.245.
- L-Glutamate + Formamide => H2O + N-Formimino-L-glutamate in the cytosol_0. N-Formimino-L-glutamate formiminohydrolase (EC 3.5.3.8), encoded by fig|6666666.1052199.peg.2728.
- L-Glutamate + 5-Formiminotetrahydrofolate <=> Tetrahydrofolate + N-Formimino-L-glutamate in the cytosol_0. 5-Formiminotetrahydrofolate:L-glutamate N-formiminotransferase (EC 2.1.2.5), encoded by fig|6666666.1052199.peg.1379.
- ATP + PRPP => PPi + H+ + Phosphoribosyl-ATP in the cytosol_0. 1 5 phospho D ribosyl ATP diphosphate phospho alpha D ribosyl transferase (EC 2.4.2.17), encoded by fig|6666666.1052199.peg.4499 and unknown gene.
- H2O + Phosphoribosyl-ATP => PPi + 2 H+ + Phosphoribosyl-AMP in the cytosol_0. Phosphoribosyl-ATP pyrophosphohydrolase (EC 3.6.1.31), encoded by fig|6666666.1052199.peg.4506 and fig|6666666.1052199.peg.4506.
- H2O + Phosphoribosyl-AMP <=> phosphoribosylformiminoaicar-phosphate in the cytosol_0. 1-(5-phospho-D-ribosyl)-AMP 1,6-hydrolase (EC 3.5.4.19), encoded by fig|6666666.1052199.peg.4506 and fig|6666666.1052199.peg.4506.
- H+ + phosphoribosylformiminoaicar-phosphate <=> phosphoribulosylformimino-AICAR-phosphate in the cytosol_0. N 5 Phospho D ribosylformimino 5 amino 1 5 phospho D ribosyl 4 imidazolecarboxamide ketol isomerase (EC 5.3.1.16), encoded by fig|6666666.1052199.peg.4504.
- L-Glutamine + phosphoribulosylformimino-AICAR-phosphate => L-Glutamate + 2 H+ + D-erythro-imidazol-glycerol-phosphate + AICAR in the cytosol_0. Imidazole-glycerol-3-phosphate synthase (EC 2.4.2.-, 4.1.3.-, 4.3.2.10), encoded by unknown gene and fig|6666666.1052199.peg.4505.
- D-erythro-imidazol-glycerol-phosphate => H2O + imidazole in the cytosol_0. D-erythro-1-(Imidazol-4-yl)glycerol 3-phosphate hydro-lyase (EC 4.2.1.19), encoded by fig|6666666.1052199.peg.4502 or fig|6666666.1052199.peg.5193.
- H2O + L-histidinol-phosphate => Phosphate + L-Histidinol in the cytosol_0. L-Histidinol-phosphate phosphohydrolase (EC 3.1.3.15), encoded by fig|6666666.1052199.peg.4837.
- NAD + L-Histidinol <=> NADH + H+ + L-Histidinal in the cytosol_0. L-Histidinol:NAD+ oxidoreductase (EC 1.1.1.23), encoded by fig|6666666.1052199.peg.4501 or fig|6666666.1052199.peg.4501.
- H2O + NAD + L-Histidinal => NADH + 2 H+ + L-Histidine in the cytosol_0. L-Histidinal:NAD+ oxidoreductase (EC 1.1.1.23), encoded by fig|6666666.1052199.peg.4501 or fig|6666666.1052199.peg.4501.
- H+ + L-Histidine <=> CO2 + Histamine in the cytosol_0. L histidine carboxy lyase histamine forming (EC 4.1.1.22, 4.1.1.28), encoded by fig|6666666.1052199.peg.617.
- H2O + H+ + 4-Imidazolone-5-propanoate => N-Formimino-L-glutamate in the cytosol_0. 4-imidazolone-5-propanoate amidohydrolase (EC 3.5.2.7), encoded by fig|6666666.1052199.peg.3158.
- H2O + N-Formyl-L-aspartate <=> L-Aspartate + Formate in the cytosol_0. N-Formyl-L-aspartate amidohydrolase (EC 3.5.1.15, 3.5.1.8), encoded by fig|6666666.1052199.peg.801.
- H2O + NAD + Imidazole => NADH + 2 H+ + 4-Imidazoleacetate in the cytosol_0. Imidazole acetaldehyde:NAD+ oxidoreductase (EC 1.2.1.3), encoded by fig|6666666.1052199.peg.4071 or fig|6666666.1052199.peg.4539 or fig|6666666.1052199.peg.4576.